# Metabolic pathways - Bordetella pseudohinzii (part 3 of 8)
KEGG pathway bpdz01100
Organism: Bordetella pseudohinzii (Prokaryotes > Bacteria > Betaproteobacteria > Bordetella)
Derived from the reference map by orthology, which does not show that the pathway is active here.

## Ectoine biosynthesis, aspartate => ectoine (module M00033, complete in this genome)
(4) L-2,4-Diaminobutanoate <=> N(gamma)-Acetyldiaminobutyrate. L-2,4-Diaminobutanoate + Acetyl-CoA <=> N(gamma)-Acetyldiaminobutyrate + CoA (R06978, EC 2.3.1.178). Catalysed by L-2,4-diaminobutyric acid acetyltransferase: BBN53_05215.
(5) N(gamma)-Acetyldiaminobutyrate <=> Ectoine. N(gamma)-Acetyldiaminobutyrate <=> H2O + Ectoine (R06979, EC 4.2.1.108). Catalysed by L-ectoine synthase: ectC (BBN53_05225).

## ADP-LDmanHep biosynthesis, sedoheptulose-7P => ADP-LDmanHep (module M00064, complete in this genome)
(1) Sedoheptulose 7-phosphate <=> D-glycero-beta-D-manno-Heptose 7-phosphate (R05645, EC 5.3.1.28). Catalysed by D-sedoheptulose 7-phosphate isomerase: BBN53_01815.
(2) D-glycero-beta-D-manno-Heptose 7-phosphate <=> D-glycero-beta-D-manno-Heptose 1,7-bisphosphate. ATP + D-glycero-beta-D-manno-Heptose 7-phosphate <=> ADP + D-glycero-beta-D-manno-Heptose 1,7-bisphosphate (R05646, EC 2.7.1.167). Catalysed by D-glycero-beta-D-manno-heptose-7-phosphate kinase: BBN53_06665.
(3) D-glycero-beta-D-manno-Heptose 1,7-bisphosphate <=> D-glycero-beta-D-manno-Heptose 1-phosphate. D-glycero-beta-D-manno-Heptose 1,7-bisphosphate + H2O <=> D-glycero-beta-D-manno-Heptose 1-phosphate + Orthophosphate (R05647, EC 3.1.3.82). Catalysed by D-glycero-D-manno-heptose 1,7-bisphosphate phosphatase: BBN53_03920.
(4) D-glycero-beta-D-manno-Heptose 1-phosphate <=> ADP-D-glycero-beta-D-manno-heptose. ATP + D-glycero-beta-D-manno-Heptose 1-phosphate <=> Diphosphate + ADP-D-glycero-beta-D-manno-heptose (R05644, EC 2.7.7.70). Catalysed by D-glycero-beta-D-manno-heptose 1-phosphate adenylyltransferase: BBN53_02125.
(5) ADP-D-glycero-beta-D-manno-heptose <=> ADP-L-glycero-beta-D-manno-heptose (R05176, EC 5.1.3.20). Catalysed by ADP-L-glycero-D-manno-heptose 6-epimerase: BBN53_06670.

## Tyrosine degradation, tyrosine => homogentisate (module M00044, complete in this genome)
(1) L-Tyrosine <=> 3-(4-Hydroxyphenyl)pyruvate. L-Tyrosine + 2-Oxoglutarate <=> 3-(4-Hydroxyphenyl)pyruvate + L-Glutamate (R00734, EC 2.6.1.1, 2.6.1.57, 2.6.1.9). Catalysed by aspartate aminotransferase: BBN53_18945; histidinol-phosphate aminotransferase: BBN53_00675, BBN53_05380, BBN53_06625; aromatic-amino-acid transaminase: BBN53_12465.
(2) 3-(4-Hydroxyphenyl)pyruvate <=> Homogentisate. 3-(4-Hydroxyphenyl)pyruvate + Oxygen <=> Homogentisate + CO2 (R02521, EC 1.13.11.27). Catalysed by 4-hydroxyphenylpyruvate dioxygenase: BBN53_03240, BBN53_13710.
(3) Homogentisate <=> 4-Maleylacetoacetate. Homogentisate + Oxygen <=> 4-Maleylacetoacetate (R02519, EC 1.13.11.5). Catalysed by homogentisate 1,2-dioxygenase: BBN53_18100.
(4) 4-Maleylacetoacetate <=> 4-Fumarylacetoacetate (R03181, EC 5.2.1.2). Catalysed by maleylacetoacetate isomerase: BBN53_09850, BBN53_14950.
(5) 4-Fumarylacetoacetate <=> Acetoacetate + Fumarate. Acetoacetate + Fumarate <=> 4-Fumarylacetoacetate + H2O (R01364, EC 3.7.1.2). Catalysed by fumarylacetoacetase: BBN53_18105.

## Pantothenate biosynthesis, valine/L-aspartate => pantothenate (module M00119, complete in this genome)
(1) L-Valine <=> 3-Methyl-2-oxobutanoic acid. Reaction R01214 (BBN53_04450), as in step 5 of module M00019.
(2) 3-Methyl-2-oxobutanoic acid <=> 2-Dehydropantoate. 5,10-Methylenetetrahydrofolate + 3-Methyl-2-oxobutanoic acid + H2O <=> Tetrahydrofolate + 2-Dehydropantoate (R01226, EC 2.1.2.11). Catalysed by 3-methyl-2-oxobutanoate hydroxymethyltransferase: BBN53_01115.
(3) 2-Dehydropantoate <=> (R)-Pantoate. (R)-Pantoate + NADP+ <=> 2-Dehydropantoate + NADPH + H+ (R02472, EC 1.1.1.169). Catalysed by 2-dehydropantoate 2-reductase: BBN53_00210, BBN53_09905, BBN53_19405.
(4) New starting compound: L-Aspartate <=> beta-Alanine. L-Aspartate <=> beta-Alanine + CO2 (R00489, EC 4.1.1.11, 4.1.1.15). Catalysed by aspartate 1-decarboxylase: BBN53_05245; glutamate decarboxylase: BBN53_10300.
(5) (R)-Pantoate + beta-Alanine <=> Pantothenate. ATP + (R)-Pantoate + beta-Alanine <=> AMP + Diphosphate + Pantothenate (R02473, EC 6.3.2.1). Catalysed by pantoate--beta-alanine ligase: BBN53_02250.

## Pentose phosphate pathway, non-oxidative phase, fructose-6P => ribose-5P (module M00007, complete in this genome)
(1) D-Fructose 6-phosphate + D-Glyceraldehyde 3-phosphate <=> D-Erythrose 4-phosphate + D-Xylulose 5-phosphate (R01067, EC 2.2.1.1). Catalysed by transketolase: BBN53_14360.
(2) D-Erythrose 4-phosphate + D-Fructose 6-phosphate <=> Sedoheptulose 7-phosphate + D-Glyceraldehyde 3-phosphate. Sedoheptulose 7-phosphate + D-Glyceraldehyde 3-phosphate <=> D-Erythrose 4-phosphate + D-Fructose 6-phosphate (R08575, EC 2.2.1.2). Catalysed by transaldolase: BBN53_13975.
(3) Sedoheptulose 7-phosphate + D-Glyceraldehyde 3-phosphate <=> D-Ribose 5-phosphate + D-Xylulose 5-phosphate (R01641, EC 2.2.1.1). Catalysed by transketolase: BBN53_14360.
(4) D-Xylulose 5-phosphate <=> D-Ribulose 5-phosphate. D-Ribulose 5-phosphate <=> D-Xylulose 5-phosphate (R01529, EC 5.1.3.1). Catalysed by ribulose-phosphate 3-epimerase: BBN53_01360.
(5) D-Ribulose 5-phosphate <=> D-Ribose 5-phosphate. D-Ribose 5-phosphate <=> D-Ribulose 5-phosphate (R01056, EC 5.3.1.6). Catalysed by ribose 5-phosphate isomerase A: BBN53_06995.

## Coenzyme A biosynthesis, pantothenate => CoA (module M00120, complete in this genome)
(1) Pantothenate <=> D-4'-Phosphopantothenate. ATP + Pantothenate <=> ADP + D-4'-Phosphopantothenate (R03018, EC 2.7.1.33). Catalysed by type III pantothenate kinase: BBN53_19950.
(2) D-4'-Phosphopantothenate <=> (R)-4'-Phosphopantothenoyl-L-cysteine. CTP + D-4'-Phosphopantothenate + L-Cysteine <=> CMP + Diphosphate + (R)-4'-Phosphopantothenoyl-L-cysteine (R04231, EC 6.3.2.5). Catalysed by phosphopantothenoylcysteine decarboxylase / phosphopantothenate---cysteine ligase: BBN53_12630.
(3) (R)-4'-Phosphopantothenoyl-L-cysteine <=> Pantetheine 4'-phosphate. (R)-4'-Phosphopantothenoyl-L-cysteine <=> Pantetheine 4'-phosphate + CO2 (R03269, EC 4.1.1.36). Catalysed by phosphopantothenoylcysteine decarboxylase / phosphopantothenate---cysteine ligase: BBN53_12630.
(4) Pantetheine 4'-phosphate <=> Dephospho-CoA. ATP + Pantetheine 4'-phosphate <=> Diphosphate + Dephospho-CoA (R03035, EC 2.7.7.3). Catalysed by pantetheine-phosphate adenylyltransferase: BBN53_17925.
(5) Dephospho-CoA <=> CoA. ATP + Dephospho-CoA <=> ADP + CoA (R00130, EC 2.7.1.24). Catalysed by dephospho-CoA kinase: BBN53_02265.

## Molybdenum cofactor biosynthesis, GTP => molybdenum cofactor (module M00880, complete in this genome)
(1) GTP <=> (8S)-3',8-Cyclo-7,8-dihydroguanosine 5'-triphosphate. GTP + S-Adenosyl-L-methionine + Reduced acceptor <=> (8S)-3',8-Cyclo-7,8-dihydroguanosine 5'-triphosphate + 5'-Deoxyadenosine + L-Methionine + Acceptor (R09394, EC 4.1.99.22). Catalysed by GTP 3',8-cyclase: BBN53_15165.
(2) (8S)-3',8-Cyclo-7,8-dihydroguanosine 5'-triphosphate <=> Precursor Z. (8S)-3',8-Cyclo-7,8-dihydroguanosine 5'-triphosphate + H2O <=> Precursor Z + Diphosphate (R11372, EC 4.6.1.17). Catalysed by cyclic pyranopterin monophosphate synthase: BBN53_15135.
(3) Precursor Z <=> Molybdopterin. Precursor Z + 2 Thiocarboxy-[sulfur-carrier protein] <=> Molybdopterin + 2 Sulfur-carrier protein (R09395, EC 2.8.1.12). Catalysed by molybdopterin synthase catalytic subunit: BBN53_15145.
(4) Molybdopterin <=> Adenylated molybdopterin. ATP + Molybdopterin <=> Diphosphate + Adenylated molybdopterin (R09726, EC 2.7.7.75). Catalysed by molybdopterin adenylyltransferase: BBN53_15150; molybdopterin adenylyltransferase: BBN53_14265.
(5) Adenylated molybdopterin <=> Molybdoenzyme molybdenum cofactor. Adenylated molybdopterin + Molybdate <=> Molybdoenzyme molybdenum cofactor + AMP + H2O (R09735, EC 2.10.1.1). Catalysed by molybdopterin molybdotransferase: BBN53_15155.

## UDP-ManNAc3NAcA biosynthesis, UDP-GlcNAc => UDP-ManNAc3NAcA (module M01035, complete in this genome)
(1) UDP-N-acetyl-alpha-D-glucosamine <=> UDP-N-acetyl-2-amino-2-deoxy-D-glucuronate. UDP-N-acetyl-alpha-D-glucosamine + 2 NAD+ + H2O <=> UDP-N-acetyl-2-amino-2-deoxy-D-glucuronate + 2 NADH + 2 H+ (R00421, EC 1.1.1.136). Catalysed by UDP-N-acetyl-D-glucosamine/UDP-N-acetyl-D-galactosamine dehydrogenase: BBN53_10490, BBN53_18190.
(2) UDP-N-acetyl-2-amino-2-deoxy-D-glucuronate <=> UDP-2-acetamido-2-deoxy-alpha-D-ribo-hex-3-uluronate. UDP-N-acetyl-2-amino-2-deoxy-D-glucuronate + NAD+ <=> UDP-2-acetamido-2-deoxy-alpha-D-ribo-hex-3-uluronate + NADH + H+ (R10140, EC 1.1.1.335). Catalysed by UDP-N-acetyl-2-amino-2-deoxyglucuronate dehydrogenase: BBN53_20140.
(3) UDP-2-acetamido-2-deoxy-alpha-D-ribo-hex-3-uluronate <=> UDP-2-acetamido-3-amino-2,3-dideoxy-alpha-D-glucuronate. UDP-2-acetamido-2-deoxy-alpha-D-ribo-hex-3-uluronate + L-Glutamate <=> UDP-2-acetamido-3-amino-2,3-dideoxy-alpha-D-glucuronate + 2-Oxoglutarate (R10141, EC 2.6.1.98). Catalysed by UDP-2-acetamido-2-deoxy-ribo-hexuluronate aminotransferase: BBN53_20150.
(4) UDP-2-acetamido-3-amino-2,3-dideoxy-alpha-D-glucuronate <=> UDP-2,3-diacetamido-2,3-dideoxy-alpha-D-glucuronate. Acetyl-CoA + UDP-2-acetamido-3-amino-2,3-dideoxy-alpha-D-glucuronate <=> CoA + UDP-2,3-diacetamido-2,3-dideoxy-alpha-D-glucuronate (R10100, EC 2.3.1.201). Catalysed by UDP-2-acetamido-3-amino-2,3-dideoxy-glucuronate N-acetyltransferase: BBN53_20145.
(5) UDP-2,3-diacetamido-2,3-dideoxy-alpha-D-glucuronate <=> UDP-2,3-diacetamido-2,3-dideoxy-alpha-D-mannuronate (R09600, EC 5.1.3.23). Catalysed by UDP-GlcNAc3NAcA epimerase: BBN53_20155.

## Adenine ribonucleotide biosynthesis, IMP => ADP,ATP (module M00049, complete in this genome)
(1) IMP <=> N6-(1,2-Dicarboxyethyl)-AMP. GTP + IMP + L-Aspartate <=> GDP + Orthophosphate + N6-(1,2-Dicarboxyethyl)-AMP (R01135, EC 6.3.4.4). Catalysed by adenylosuccinate synthase: BBN53_05410.
(2) N6-(1,2-Dicarboxyethyl)-AMP <=> AMP. N6-(1,2-Dicarboxyethyl)-AMP <=> Fumarate + AMP (R01083, EC 4.3.2.2). Catalysed by adenylosuccinate lyase: BBN53_07540.
(3) AMP <=> ADP. ATP + AMP <=> 2 ADP (R00127, EC 2.7.4.3). Catalysed by adenylate kinase: BBN53_07855.
(4) ADP <=> ATP. ATP + NDP <=> ADP + Nucleoside triphosphate (R00331, EC 2.7.4.6). Catalysed by nucleoside-diphosphate kinase: BBN53_05340.

## CMP-KDO biosynthesis, ribulose-5P => CMP-KDO (module M00063, complete in this genome)
(1) D-Ribulose 5-phosphate <=> D-Arabinose 5-phosphate. D-Arabinose 5-phosphate <=> D-Ribulose 5-phosphate (R01530, EC 5.3.1.13). Catalysed by arabinose-5-phosphate isomerase: BBN53_01890.
(2) D-Arabinose 5-phosphate <=> 3-Deoxy-D-manno-octulosonate 8-phosphate. 3-Deoxy-D-manno-octulosonate 8-phosphate + Orthophosphate <=> Phosphoenolpyruvate + D-Arabinose 5-phosphate + H2O (R03254, EC 2.5.1.55). Catalysed by 2-dehydro-3-deoxyphosphooctonate aldolase (KDO 8-P synthase): BBN53_03590.
(3) 3-Deoxy-D-manno-octulosonate 8-phosphate <=> 3-Deoxy-D-manno-octulosonate. 3-Deoxy-D-manno-octulosonate 8-phosphate + H2O <=> 3-Deoxy-D-manno-octulosonate + Orthophosphate (R03350, EC 3.1.3.45). Catalysed by 3-deoxy-D-manno-octulosonate 8-phosphate phosphatase (KDO 8-P phosphatase): BBN53_01885.
(4) 3-Deoxy-D-manno-octulosonate <=> CMP-3-deoxy-D-manno-octulosonate. CTP + 3-Deoxy-D-manno-octulosonate <=> Diphosphate + CMP-3-deoxy-D-manno-octulosonate (R03351, EC 2.7.7.38). Catalysed by 3-deoxy-manno-octulosonate cytidylyltransferase (CMP-KDO synthetase): BBN53_07860.

## Glycine cleavage system (module M00621, complete in this genome)
(1) Glycine + Lipoylprotein <=> [Protein]-S8-aminomethyldihydrolipoyllysine + CO2 (R03425, EC 1.4.4.2). Catalysed by glycine cleavage system P protein (glycine dehydrogenase): BBN53_18275.
(2) [Protein]-S8-aminomethyldihydrolipoyllysine + Tetrahydrofolate <=> Dihydrolipoylprotein + 5,10-Methylenetetrahydrofolate + Ammonia (R04125, EC 2.1.2.10). Catalysed by glycine cleavage system T protein (aminomethyltransferase): gcvT (BBN53_18285).
(3) Dihydrolipoylprotein <=> Lipoylprotein. Dihydrolipoylprotein + NAD+ <=> Lipoylprotein + NADH + H+ (R03815, EC 1.8.1.4). Catalysed by dihydrolipoyl dehydrogenase: BBN53_06335, BBN53_08665, BBN53_10880.
(4) From the substrate of step 2: Glycine + Tetrahydrofolate <=> Ammonia + 5,10-Methylenetetrahydrofolate. Glycine + Tetrahydrofolate + NAD+ <=> 5,10-Methylenetetrahydrofolate + Ammonia + CO2 + NADH + H+ (R01221, EC 1.4.1.27). Catalysed by glycine cleavage system P protein (glycine dehydrogenase): BBN53_18275; dihydrolipoyl dehydrogenase: BBN53_06335, BBN53_08665, BBN53_10880; glycine cleavage system T protein (aminomethyltransferase): gcvT; glycine cleavage system H protein: BBN53_18280.

## Leucine biosynthesis, 2-oxoisovalerate => 2-oxoisocaproate (module M00432, complete in this genome)
(1) 3-Methyl-2-oxobutanoic acid + Acetyl-CoA <=> alpha-Isopropylmalate. alpha-Isopropylmalate + CoA <=> Acetyl-CoA + 3-Methyl-2-oxobutanoic acid + H2O (R01213, EC 2.3.3.13). Catalysed by 2-isopropylmalate synthase: BBN53_00460.
(2) alpha-Isopropylmalate => (2R,3S)-3-Isopropylmalate. alpha-Isopropylmalate <=> 2-Isopropylmaleate + H2O (R03968, EC 4.2.1.33). Catalysed by 3-isopropylmalate/(R)-2-methylmalate dehydratase large subunit: BBN53_09890, BBN53_12835, BBN53_13830, BBN53_19785; 3-isopropylmalate/(R)-2-methylmalate dehydratase small subunit: BBN53_09885, BBN53_12830, BBN53_19780. Then: (2R,3S)-3-Isopropylmalate <=> 2-Isopropylmaleate + H2O (R04001, EC 4.2.1.33). Catalysed by 3-isopropylmalate/(R)-2-methylmalate dehydratase large subunit: BBN53_09890, BBN53_12835, BBN53_13830, BBN53_19785; 3-isopropylmalate/(R)-2-methylmalate dehydratase small subunit: BBN53_09885, BBN53_12830, BBN53_19780.
(3) (2R,3S)-3-Isopropylmalate <=> 4-Methyl-2-oxopentanoate. (2R,3S)-3-Isopropylmalate + NAD+ <=> (2S)-2-Isopropyl-3-oxosuccinate + NADH + H+ (R04426, EC 1.1.1.85). Catalysed by 3-isopropylmalate dehydrogenase: BBN53_12825. Then: 4-Methyl-2-oxopentanoate + CO2 <=> (2S)-2-Isopropyl-3-oxosuccinate (R01652). Non-enzymatic.

## Fatty acid biosynthesis, initiation (module M00082, complete in this genome)
(1) Acetyl-CoA <=> Malonyl-CoA. ATP + Acetyl-CoA + HCO3- <=> ADP + Orthophosphate + Malonyl-CoA (R00742, EC 6.4.1.2). Catalysed by acetyl-CoA carboxylase, biotin carboxylase subunit: BBN53_02520, BBN53_09480; acetyl-CoA carboxylase carboxyl transferase subunit alpha: BBN53_15610; acetyl-CoA carboxylase carboxyl transferase subunit beta: BBN53_05875; acetyl-CoA carboxylase biotin carboxyl carrier protein: BBN53_02515, BBN53_09485.
(2) Malonyl-CoA <=> Malonyl-[acyl-carrier protein]. Malonyl-CoA + Acyl-carrier protein <=> CoA + Malonyl-[acyl-carrier protein] (R01626, EC 2.3.1.39). Catalysed by [acyl-carrier-protein] S-malonyltransferase: BBN53_05945.
(3) From the substrate of step 1: Acetyl-CoA <=> Acetyl-[acyl-carrier protein]. Reaction R01624. No gene is listed for this step.
(4) Acetyl-[acyl-carrier protein] + Malonyl-[acyl-carrier protein] <=> Acetoacetyl-[acp]. Reaction R04355 (BBN53_05960), as in step 1 of module M00083.
  Alternative to steps 3-4: Acetyl-CoA + Malonyl-[acyl-carrier protein] <=> Acetoacetyl-[acp]. Acetyl-CoA + Malonyl-[acyl-carrier protein] <=> Acetoacetyl-[acp] + CoA + CO2 (R10707, EC 2.3.1.180). Catalysed by 3-oxoacyl-[acyl-carrier-protein] synthase III: BBN53_02065, BBN53_05940.

## dTDP-L-Rha biosynthesis, Glc-1P => dTDP-L-Rha (module M00793, complete in this genome)
(1) D-Glucose 1-phosphate <=> dTDP-glucose. dTTP + D-Glucose 1-phosphate <=> Diphosphate + dTDP-glucose (R02328, EC 2.7.7.24). Catalysed by glucose-1-phosphate thymidylyltransferase: BBN53_19970.
(2) dTDP-glucose <=> dTDP-4-oxo-6-deoxy-D-glucose. dTDP-glucose <=> dTDP-4-oxo-6-deoxy-D-glucose + H2O (R06513, EC 4.2.1.46). Catalysed by dTDP-glucose 4,6-dehydratase: BBN53_19980.
(3) dTDP-4-oxo-6-deoxy-D-glucose <=> dTDP-4-dehydro-beta-L-rhamnose (R06514, EC 5.1.3.13). Catalysed by dTDP-4-dehydrorhamnose 3,5-epimerase: BBN53_19965.
(4) dTDP-4-dehydro-beta-L-rhamnose <=> dTDP-L-rhamnose. dTDP-L-rhamnose + NADP+ <=> dTDP-4-dehydro-beta-L-rhamnose + NADPH + H+ (R02777, EC 1.1.1.133). Catalysed by dTDP-4-dehydrorhamnose reductase: BBN53_19975.

## Lipoic acid biosynthesis, plants and bacteria, octanoyl-ACP => dihydrolipoyl-E2/H (module M00881, complete in this genome)
(1) Octanoyl-[acp] <=> [Lipoyl-carrier protein E2]-N6-octanoyl-L-lysine. Octanoyl-[acp] + Lipoyl-carrier protein E2 <=> [Lipoyl-carrier protein E2]-N6-octanoyl-L-lysine + Acyl-carrier protein (R12427, EC 2.3.1.181). Catalysed by lipoyl(octanoyl) transferase: BBN53_19900.
(2) [Lipoyl-carrier protein E2]-N6-octanoyl-L-lysine <=> Enzyme N6-(dihydrolipoyl)lysine. [Lipoyl-carrier protein E2]-N6-octanoyl-L-lysine + [Fe-S] cluster scaffold protein carrying a [4Fe-4S]2+ cluster + 2 S-Adenosyl-L-methionine + 2 Reduced [2Fe-2S] ferredoxin + 8 H+ <=> Enzyme N6-(dihydrolipoyl)lysine + [Fe-S] cluster scaffold protein + 2 Hydrogen sulfide + 4 Fe2+ + 2 L-Methionine + 2 5'-Deoxyadenosine + 2 Oxidized [2Fe-2S] ferredoxin (R12423, EC 2.8.1.8). Catalysed by lipoyl synthase: BBN53_19895.
(3) From the substrate of step 1: Octanoyl-[acp] <=> [Glycine cleavage system H]-N6-octanoyl-L-lysine. Octanoyl-[acp] + Glycine cleavage system H <=> [Glycine cleavage system H]-N6-octanoyl-L-lysine + Acyl-carrier protein (R12428, EC 2.3.1.181). Catalysed by lipoyl(octanoyl) transferase: BBN53_19900.
(4) [Glycine cleavage system H]-N6-octanoyl-L-lysine <=> Dihydrolipoylprotein. [Glycine cleavage system H]-N6-octanoyl-L-lysine + [Fe-S] cluster scaffold protein carrying a [4Fe-4S]2+ cluster + 2 S-Adenosyl-L-methionine + 2 Reduced [2Fe-2S] ferredoxin + 8 H+ <=> Dihydrolipoylprotein + [Fe-S] cluster scaffold protein + 2 Hydrogen sulfide + 4 Fe2+ + 2 L-Methionine + 2 5'-Deoxyadenosine + 2 Oxidized [2Fe-2S] ferredoxin (R12424, EC 2.8.1.8). Catalysed by lipoyl synthase: BBN53_19895.

## UDP-GalNAcA biosynthesis, UDP-GlcNAc => UDP-GalNAcA (module M01036, complete in this genome)
(1) UDP-N-acetyl-alpha-D-glucosamine <=> UDP-N-acetyl-2-amino-2-deoxy-D-glucuronate. Reaction R00421 (BBN53_10490, BBN53_18190), as in step 1 of module M01035.
(2) UDP-N-acetyl-2-amino-2-deoxy-D-glucuronate <=> UDP-N-acetyl-D-galactosaminuronic acid (R08706, EC 5.1.3.45). Catalysed by UDP-N-acetylglucosamine/UDP-N-acetyl-alpha-D-glucosaminouronate 4-epimerase: BBN53_18185.
(3) From the substrate of step 1: UDP-N-acetyl-alpha-D-glucosamine <=> UDP-N-acetyl-D-galactosamine (R00418, EC 5.1.3.7). Catalysed by UDP-N-acetylglucosamine/UDP-N-acetyl-alpha-D-glucosaminouronate 4-epimerase: BBN53_18185.
(4) UDP-N-acetyl-D-galactosamine <=> UDP-N-acetyl-D-galactosaminuronic acid. UDP-N-acetyl-D-galactosamine + 2 NAD+ + H2O <=> UDP-N-acetyl-D-galactosaminuronic acid + 2 NADH + 2 H+ (R06894, EC 1.1.1.-). Catalysed by UDP-N-acetyl-D-glucosamine/UDP-N-acetyl-D-galactosamine dehydrogenase: BBN53_10490, BBN53_18190.

## UDP-MurNAc biosynthesis, anhMurNAc => UDP-MurNAc (module M00996, complete in this genome)
(1) 1,6-Anhydro-N-acetyl-beta-muramate <=> N-Acetylmuramic acid 6-phosphate. ATP + 1,6-Anhydro-N-acetyl-beta-muramate + H2O <=> ADP + N-Acetylmuramic acid 6-phosphate (R12755, EC 2.7.1.170). Catalysed by anhydro-N-acetylmuramic acid kinase: BBN53_02730.
(2) N-Acetylmuramic acid 6-phosphate <=> N-Acetylmuramate. N-Acetylmuramic acid 6-phosphate + H2O <=> N-Acetylmuramate + Orthophosphate (R11785, EC 3.1.3.105). Catalysed by N-acetyl-D-muramate 6-phosphate phosphatase: BBN53_06595.
(3) N-Acetylmuramate <=> N-Acetylmuramic acid alpha-1-phosphate. N-Acetylmuramate + ATP <=> N-Acetylmuramic acid alpha-1-phosphate + ADP (R11024, EC 2.7.1.221). Catalysed by N-acetylmuramate 1-kinase: BBN53_03835.
(4) N-Acetylmuramic acid alpha-1-phosphate <=> UDP-N-acetylmuramate. N-Acetylmuramic acid alpha-1-phosphate + UTP <=> UDP-N-acetylmuramate + Diphosphate (R11025, EC 2.7.7.99). Catalysed by N-acetyl-alpha-D-muramate 1-phosphate uridylyltransferase: BBN53_03830.

## Serine biosynthesis, glycerate-3P => serine (module M00020, complete in this genome)
(1) 3-Phospho-D-glycerate <=> 3-Phosphonooxypyruvate. 3-Phospho-D-glycerate + NAD+ <=> 3-Phosphonooxypyruvate + NADH + H+ (R01513, EC 1.1.1.95). Catalysed by D-3-phosphoglycerate dehydrogenase / 2-oxoglutarate reductase: BBN53_01995, BBN53_09745, BBN53_14475, BBN53_18720.
(2) 3-Phosphonooxypyruvate <=> O-Phospho-L-serine. O-Phospho-L-serine + 2-Oxoglutarate <=> 3-Phosphonooxypyruvate + L-Glutamate (R04173, EC 2.6.1.52). Catalysed by phosphoserine aminotransferase: BBN53_06615.
(3) O-Phospho-L-serine <=> L-Serine. O-Phospho-L-serine + H2O <=> L-Serine + Orthophosphate (R00582, EC 3.1.3.3). Catalysed by phosphoserine phosphatase: BBN53_05640, BBN53_18780.

## Phenylalanine biosynthesis, chorismate => phenylpyruvate => phenylalanine (module M00024, complete in this genome)
(1) Chorismate <=> Prephenate (R01715, EC 5.4.99.5). Catalysed by chorismate mutase / prephenate dehydratase: BBN53_06620, BBN53_13735.
(2) Prephenate <=> Phenylpyruvate. Prephenate <=> Phenylpyruvate + H2O + CO2 (R01373, EC 4.2.1.51). Catalysed by chorismate mutase / prephenate dehydratase: BBN53_06620, BBN53_13735.
(3) Phenylpyruvate <=> L-Phenylalanine. L-Phenylalanine + 2-Oxoglutarate <=> Phenylpyruvate + L-Glutamate (R00694, EC 2.6.1.1, 2.6.1.57, 2.6.1.9). Catalysed by aspartate aminotransferase: BBN53_18945; histidinol-phosphate aminotransferase: BBN53_00675, BBN53_05380, BBN53_06625; aromatic-amino-acid transaminase: BBN53_12465.

## Proline biosynthesis, glutamate => proline (module M00015, complete in this genome)
(1) L-Glutamate <=> L-Glutamyl 5-phosphate. ATP + L-Glutamate <=> ADP + L-Glutamyl 5-phosphate (R00239, EC 2.7.2.11). Catalysed by glutamate 5-kinase: BBN53_19225.
(2) L-Glutamyl 5-phosphate <=> L-Glutamate 5-semialdehyde. L-Glutamate 5-semialdehyde + Orthophosphate + NADP+ <=> L-Glutamyl 5-phosphate + NADPH + H+ (R03313, EC 1.2.1.41). Catalysed by glutamate-5-semialdehyde dehydrogenase: BBN53_04980.
(3) L-Glutamate 5-semialdehyde <=> (S)-1-Pyrroline-5-carboxylate. L-Glutamate 5-semialdehyde <=> (S)-1-Pyrroline-5-carboxylate + H2O (R03314). Non-enzymatic.
(4) (S)-1-Pyrroline-5-carboxylate <=> L-Proline. L-Proline + NADP+ <=> (S)-1-Pyrroline-5-carboxylate + NADPH + H+ (R01251, EC 1.5.1.2). Catalysed by pyrroline-5-carboxylate reductase: BBN53_10455.

## Pentose phosphate pathway, archaea, fructose-6P => ribose-5P (module M00580, complete in this genome)
(1) D-Fructose 6-phosphate <=> D-arabino-Hex-3-ulose 6-phosphate. D-arabino-Hex-3-ulose 6-phosphate <=> D-Fructose 6-phosphate (R05339, EC 5.3.1.27). Catalysed by 3-hexulose-6-phosphate synthase / 6-phospho-3-hexuloisomerase: BBN53_16310.
(2) D-arabino-Hex-3-ulose 6-phosphate <=> D-Ribulose 5-phosphate. D-Ribulose 5-phosphate + Formaldehyde <=> D-arabino-Hex-3-ulose 6-phosphate (R05338, EC 4.1.2.43). Catalysed by 3-hexulose-6-phosphate synthase / 6-phospho-3-hexuloisomerase: BBN53_16310.
(3) D-Ribulose 5-phosphate <=> D-Ribose 5-phosphate. Reaction R01056 (BBN53_06995), as in step 5 of module M00007.

## Phthalate degradation, phthalate => protocatechuate (module M00623, complete in this genome)
(1) Phthalate <=> cis-4,5-Dihydroxycyclohexa-1(6),2-diene-1,2-dicarboxylate. Phthalate + Oxygen + NADH + H+ <=> cis-4,5-Dihydroxycyclohexa-1(6),2-diene-1,2-dicarboxylate + NAD+ (R03630, EC 1.14.12.7). Catalysed by phthalate 4,5-dioxygenase: BBN53_00955; phthalate 4,5-dioxygenase reductase component: BBN53_00965.
(2) cis-4,5-Dihydroxycyclohexa-1(6),2-diene-1,2-dicarboxylate <=> 4,5-Dihydroxyphthalate. cis-4,5-Dihydroxycyclohexa-1(6),2-diene-1,2-dicarboxylate + NAD+ <=> 4,5-Dihydroxyphthalate + NADH + H+ (R05275, EC 1.3.1.64). Catalysed by phthalate 4,5-cis-dihydrodiol dehydrogenase: BBN53_00970.
(3) 4,5-Dihydroxyphthalate <=> 3,4-Dihydroxybenzoate. 4,5-Dihydroxyphthalate <=> 3,4-Dihydroxybenzoate + CO2 (R01635, EC 4.1.1.55). Catalysed by 4,5-dihydroxyphthalate decarboxylase: BBN53_00960, BBN53_03780.

## Phosphatidylethanolamine (PE) biosynthesis, PA => PS => PE (module M00093, complete in this genome)
(1) Phosphatidate <=> CDP-diacylglycerol. CTP + Phosphatidate <=> Diphosphate + CDP-diacylglycerol (R01799, EC 2.7.7.41). Catalysed by phosphatidate cytidylyltransferase: BBN53_09055.
(2) CDP-diacylglycerol <=> Phosphatidylserine. CDP-diacylglycerol + L-Serine <=> CMP + Phosphatidylserine (R01800, EC 2.7.8.8). Catalysed by CDP-diacylglycerol---serine O-phosphatidyltransferase: BBN53_16400.
(3) Phosphatidylserine <=> Phosphatidylethanolamine. Phosphatidylserine <=> Phosphatidylethanolamine + CO2 (R02055, EC 4.1.1.65). Catalysed by phosphatidylserine decarboxylase: BBN53_10360.

## Arginine biosynthesis, ornithine => arginine (module M00844, complete in this genome)
(1) Carbamoyl phosphate + L-Ornithine <=> L-Citrulline. Carbamoyl phosphate + L-Ornithine <=> Orthophosphate + L-Citrulline (R01398, EC 2.1.3.3). Catalysed by ornithine carbamoyltransferase: BBN53_07765.
(2) L-Citrulline + L-Aspartate <=> N-(L-Arginino)succinate. ATP + L-Citrulline + L-Aspartate <=> AMP + Diphosphate + N-(L-Arginino)succinate (R01954, EC 6.3.4.5). Catalysed by argininosuccinate synthase: BBN53_07760.
(3) N-(L-Arginino)succinate <=> L-Arginine + Fumarate. N-(L-Arginino)succinate <=> Fumarate + L-Arginine (R01086, EC 4.3.2.1). Catalysed by argininosuccinate lyase: BBN53_02865, BBN53_08525.

## GDP-Man biosynthesis, Fru-6P => GDP-Man (module M01000, complete in this genome)
(1) D-Fructose 6-phosphate <=> D-Mannose 6-phosphate. D-Mannose 6-phosphate <=> D-Fructose 6-phosphate (R00772, EC 5.3.1.8). Catalysed by mannose-1-phosphate guanylyltransferase / mannose-6-phosphate isomerase: BBN53_13350.
(2) D-Mannose 6-phosphate <=> D-Mannose 1-phosphate (R01818, EC 5.4.2.8). Catalysed by phosphomannomutase / phosphoglucomutase: BBN53_18145.
(3) D-Mannose 1-phosphate <=> GDP-mannose. GTP + D-Mannose 1-phosphate <=> Diphosphate + GDP-mannose (R00885, EC 2.7.7.13). Catalysed by mannose-1-phosphate guanylyltransferase / mannose-6-phosphate isomerase: BBN53_13350.

## Glutathione biosynthesis, glutamate => glutathione (module M00118, complete in this genome)
(1) L-Glutamate <=> gamma-L-Glutamyl-L-cysteine. ATP + L-Glutamate + L-Cysteine <=> ADP + Orthophosphate + gamma-L-Glutamyl-L-cysteine (R00894, EC 6.3.2.2). Catalysed by glutamate---cysteine ligase: BBN53_01605; glutamate---cysteine ligase / carboxylate-amine ligase: BBN53_19345.
(2) gamma-L-Glutamyl-L-cysteine <=> Glutathione. ATP + gamma-L-Glutamyl-L-cysteine + Glycine <=> ADP + Orthophosphate + Glutathione (R00497, EC 6.3.2.3). Catalysed by glutathione synthase: BBN53_12725.

## Phosphate acetyltransferase-acetate kinase pathway, acetyl-CoA => acetate (module M00579, complete in this genome)
(1) Acetyl-CoA <=> Acetyl phosphate. Acetyl-CoA + Orthophosphate <=> CoA + Acetyl phosphate (R00230, EC 2.3.1.8). Catalysed by phosphate acetyltransferase: BBN53_14330.
(2) Acetyl phosphate <=> Acetate. ATP + Acetate <=> ADP + Acetyl phosphate (R00315, EC 2.7.2.1). Catalysed by acetate kinase: BBN53_14335.

## Proline degradation, proline => glutamate (module M00970, complete in this genome)
(1) L-Proline <=> (S)-1-Pyrroline-5-carboxylate. L-Proline + Quinone <=> (S)-1-Pyrroline-5-carboxylate + Hydroquinone (R01253, EC 1.5.5.2). Catalysed by RHH-type transcriptional regulator, proline utilization regulon repressor / proline dehydrogenase / delta 1-pyrroline-5-carboxylate dehydrogenase: putA (BBN53_07950).
(2) (S)-1-Pyrroline-5-carboxylate <=> L-Glutamate 5-semialdehyde. L-Glutamate 5-semialdehyde <=> (S)-1-Pyrroline-5-carboxylate + H2O (R03314). Non-enzymatic.
(3) L-Glutamate 5-semialdehyde <=> L-Glutamate. L-Glutamate 5-semialdehyde + NADP+ + H2O <=> L-Glutamate + NADPH + H+ (R13148, EC 1.2.1.88). Catalysed by RHH-type transcriptional regulator, proline utilization regulon repressor / proline dehydrogenase / delta 1-pyrroline-5-carboxylate dehydrogenase: putA.

## UDP-ManNAcA biosynthesis, UDP-GlcNAc => UDP-ManNAcA (module M01014, complete in this genome)
(1) UDP-N-acetyl-alpha-D-glucosamine <=> UDP-N-acetyl-D-mannosamine (R00420, EC 5.1.3.14). Catalysed by UDP-N-acetylglucosamine 2-epimerase (non-hydrolysing): BBN53_03535.
(2) UDP-N-acetyl-D-mannosamine <=> UDP-N-acetyl-D-mannosaminouronate. UDP-N-acetyl-D-mannosamine + 2 NAD+ + H2O <=> UDP-N-acetyl-D-mannosaminouronate + 2 NADH + 2 H+ (R03317, EC 1.1.1.336). Catalysed by UDP-N-acetyl-D-mannosaminuronic acid dehydrogenase: BBN53_03540.

## Tetrahydrofolate biosynthesis, GTP => THF (module M00126, partly present)
(1) GTP <=> Formamidopyrimidine nucleoside triphosphate. Reaction R00428 (BBN53_07365), as in step 1 of module M00988.
(2) Formamidopyrimidine nucleoside triphosphate <=> 2,5-Diaminopyrimidine nucleoside triphosphate. Reaction R05046 (BBN53_07365), as in step 2 of module M00988.
(3) 2,5-Diaminopyrimidine nucleoside triphosphate <=> 2,5-Diamino-6-(5'-triphosphoryl-3',4'-trihydroxy-2'-oxopentyl)-amino-4-oxopyrimidine. Reaction R05048 (BBN53_07365), as in step 3 of module M00988.
(4) 2,5-Diamino-6-(5'-triphosphoryl-3',4'-trihydroxy-2'-oxopentyl)-amino-4-oxopyrimidine <=> 7,8-Dihydroneopterin 3'-triphosphate. Reaction R04639 (BBN53_07365), as in step 4 of module M00988.
(5) 7,8-Dihydroneopterin 3'-triphosphate <=> Dihydroneopterin phosphate. Reaction R04638. No gene is listed for this step.
(6) Dihydroneopterin phosphate <=> 7,8-Dihydroneopterin. Reaction R04621. No gene is listed for this step.
(7) 7,8-Dihydroneopterin <=> 6-(Hydroxymethyl)-7,8-dihydropterin. 7,8-Dihydroneopterin <=> Glycolaldehyde + 6-(Hydroxymethyl)-7,8-dihydropterin (R03504, EC 4.1.2.25). Catalysed by 7,8-dihydroneopterin aldolase/epimerase/oxygenase: BBN53_01400.
(8) 6-(Hydroxymethyl)-7,8-dihydropterin <=> 6-Hydroxymethyl-7,8-dihydropterin diphosphate. ATP + 6-(Hydroxymethyl)-7,8-dihydropterin <=> AMP + 6-Hydroxymethyl-7,8-dihydropterin diphosphate (R03503, EC 2.7.6.3). Catalysed by 2-amino-4-hydroxy-6-hydroxymethyldihydropteridine diphosphokinase: BBN53_03960.
(9) From the product of step 7: 6-(Hydroxymethyl)-7,8-dihydropterin <=> Dihydropteroate. 6-(Hydroxymethyl)-7,8-dihydropterin + 4-Aminobenzoate <=> Dihydropteroate + H2O (R03066, EC 2.5.1.15). Catalysed by dihydropteroate synthase: BBN53_13890.
(10) From the product of step 8: 6-Hydroxymethyl-7,8-dihydropterin diphosphate <=> Dihydropteroate. 6-Hydroxymethyl-7,8-dihydropterin diphosphate + 4-Aminobenzoate <=> Diphosphate + Dihydropteroate (R03067, EC 2.5.1.15). Catalysed by dihydropteroate synthase: BBN53_13890.
(11) Dihydropteroate <=> Dihydrofolate. ATP + Dihydropteroate + L-Glutamate <=> ADP + Orthophosphate + Dihydrofolate (R02237, EC 6.3.2.12, 6.3.2.17). Catalysed by dihydrofolate synthase / folylpolyglutamate synthase: BBN53_08990.
(12) Dihydrofolate <=> Tetrahydrofolate. Tetrahydrofolate + NAD+ <=> Dihydrofolate + NADH + H+ (R00936, EC 1.5.1.3). Catalysed by dihydrofolate reductase: BBN53_18215. Alternatively: Tetrahydrofolate + NADP+ <=> Dihydrofolate + NADPH + H+ (R00939, EC 1.5.1.3). Catalysed by dihydrofolate reductase: BBN53_18215.

## KDO2-lipid A biosynthesis, Raetz pathway, LpxL-LpxM type (module M00060, partly present)
(1) UDP-N-acetyl-alpha-D-glucosamine <=> UDP-3-O-(3-hydroxytetradecanoyl)-N-acetylglucosamine. (3R)-3-Hydroxytetradecanoyl-[acyl-carrier protein] + UDP-N-acetyl-alpha-D-glucosamine <=> Acyl-carrier protein + UDP-3-O-(3-hydroxytetradecanoyl)-N-acetylglucosamine (R04567, EC 2.3.1.129). Catalysed by UDP-N-acetylglucosamine acyltransferase: BBN53_09090.
(2) UDP-3-O-(3-hydroxytetradecanoyl)-N-acetylglucosamine <=> UDP-3-O-(3-hydroxytetradecanoyl)-D-glucosamine. UDP-3-O-(3-hydroxytetradecanoyl)-N-acetylglucosamine + H2O <=> UDP-3-O-(3-hydroxytetradecanoyl)-D-glucosamine + Acetate (R04587, EC 3.5.1.108). Catalysed by UDP-3-O-[3-hydroxymyristoyl] N-acetylglucosamine deacetylase: BBN53_03375.
(3) UDP-3-O-(3-hydroxytetradecanoyl)-D-glucosamine <=> UDP-2,3-bis(3-hydroxytetradecanoyl)glucosamine. UDP-3-O-(3-hydroxytetradecanoyl)-D-glucosamine + (3R)-3-Hydroxytetradecanoyl-[acyl-carrier protein] <=> UDP-2,3-bis(3-hydroxytetradecanoyl)glucosamine + Acyl-carrier protein (R04550, EC 2.3.1.191). Catalysed by UDP-3-O-[3-hydroxymyristoyl] glucosamine N-acyltransferase: BBN53_09080.
